Cardiolipin Biosynthesis CL(16:0/20:3(11Z,14Z,17Z)/20:4(5Z,8Z,11Z,14Z)/18:0) (SMP0281645)

Organism: Mus musculus
Category: Metabolite Pathway / Metabolic

Reactions among these elements:
1. Dihydroxyacetone phosphate + NADH => Glycerol 3-phosphate + NAD; catalyst: Glycerol-3-phosphate dehydrogenase [NAD(+)], cytoplasmic (Gpd1)

Proteins:
Glycerol-3-phosphate dehydrogenase [NAD(+)], cytoplasmic (Gpd1, P13707); Glycerol-3-phosphate dehydrogenase [NAD(+)], cytoplasmic (Gpd1, Q5DTS5); 1-Acyl-sn-glycerol-3-phosphate acyltransferase epsilon (Agpat5, Q9D1E8); 1-acyl-sn-glycerol-3-phosphate acyltransferase epsilon (Agpat5, Q8CGN6); Phosphatidate cytidylyltransferase 2 (Cds2, Q99L43); Phosphatidate cytidylyltransferase 2 (Cds2, Q6NSU1); CDP-diacylglycerol--glycerol-3-phosphate 3-phosphatidyltransferase, mitochondrial (Pgs1, Q8BHF7); CDP-diacylglycerol--glycerol-3-phosphate 3-phosphatidyltransferase, mitochondrial (Pgs1, Q8R4R7); Phosphatidylglycerophosphatase and protein-tyrosine phosphatase 1 (Ptpmt1, Q66GT5); Phosphatidylglycerophosphatase and protein-tyrosine phosphatase 1 (Ptpmt1, Q9D622); Glycerol-3-phosphate acyltransferase; Cardiolipin synthase

Genes in the diagram:
Gpam, Crls1

Metabolites:
CDP-DG(20:4(5Z,8Z,11Z,14Z)/18:0); Coenzyme A; Cytidine monophosphate; Cytidine triphosphate; Dihydroxyacetone phosphate; Eicosatrienoyl-CoA; Glycerol 3-phosphate; Hydrogen Ion; LysoPA(16:0/0:0); NAD; NADH; PG(16:0/16:0); Phosphate; Pyrophosphate; Water

Summary:
Cardiolipin (CL) is an important component of the inner mitochondrial membrane where it constitutes about 20% of the total lipid composition. It is essential for the optimal function of numerous enzymes that are involved in mitochondrial energy metabolism (Wikipedia). Cardiolipin biosynthesis occurs mainly in the mitochondria, but there also exists an alternative synthesis route for CDP-diacylglycerol that takes place in the endoplasmic reticulum. This second route may supplement this pathway. All membrane-localized enzymes are coloured dark green in the image. First, dihydroxyacetone phosphate (or glycerone phosphate) from glycolysis is used by the cytosolic enzyme glycerol-3-phosphate dehydrogenase [NAD(+)] to synthesize sn-glycerol 3-phosphate. Second, the mitochondrial outer membrane enzyme glycerol-3-phosphate acyltransferase esterifies an acyl-group to the sn-1 position of sn-glycerol 3-phosphate to form 1-acyl-sn-glycerol 3-phosphate (lysophosphatidic acid or LPA). Third, the enzyme 1-acyl-sn-glycerol-3-phosphate acyltransferase converts LPA into phosphatidic acid (PA or 1,2-diacyl-sn-glycerol 3-phosphate) by esterifying an acyl-group to the sn-2 position of the glycerol backbone. PA is then transferred to the inner mitochondrial membrane to continue cardiolipin synthesis. Fourth, magnesium-dependent phosphatidate cytidylyltransferase catalyzes the conversion of PA into CDP-diacylglycerol. Fifth, CDP-diacylglycerol--glycerol-3-phosphate 3-phosphatidyltransferase synthesizes phosphatidylglycerophosphate (PGP). Sixth, phosphatidylglycerophosphatase and protein-tyrosine phosphatase dephosphorylates PGP to form phosphatidylglycerol (PG). Last, cardiolipin synthase catalyzes the synthesis of cardiolipin by transferring a phosphatidyl group from a second CDP-diacylglycerol to PG. It requires a divalent metal cation cofactor.

References:
PMID 3027100, PMID 3755721, PMID 3015943, PMID 1721057, PMID 16682971, PMID 16141072